One subsystem of 39486.0 (lanl/friendlyNets), a genome-scale metabolic model of Dorea formicigenerans: 13 reactions and 10 genes.
The model file names no subsystems; reactions are grouped by the subsystem or pathway that their identifiers have in BiGG, VMH, KEGG or MetaCyc, so a group may be only a fragment of its pathway.

reaction | equation | compartment | EC | gene rule | PMID
N-Acetylneuraminate pyruvate-lyase (N-acetyl-D-mannosamine-forming) | Neu5Ac <-> N-Acetyl-D-mannosamine + Pyruvate | cytosol | 2.7.1.59, 4.1.3.3, 4.2.1.66 | NQ560_RS14140 [WP_005330746.1] | -
ATP:N-acyl-D-mannosamine 6-phosphotransferase | ATP + N-Acetyl-D-mannosamine -> N-Acetylmannosamine 6-phosphate + ADP + H+ | cytosol | 2.7.1.60 | NQ560_RS14125 [WP_005330749.1] | -
N-Acetyl-D-glucosamine 6-phosphate 2-epimerase | N-Acetyl-D-glucosamine 6-phosphate <-> N-Acetylmannosamine 6-phosphate | cytosol | 5.1.3.9 | NQ560_RS14145 [WP_040015251.1] | -
N-Acetyl-D-glucosamine-6-phosphate amidohydrolase | N-Acetyl-D-glucosamine 6-phosphate + H2O <-> Acetate + D-Glucosamine phosphate | cytosol | 3.5.1.25 | nagA [WP_005330751.1] | -
D-glucosamine-6-phosphate aminohydrolase (ketol isomerizing) | H2O + D-Glucosamine phosphate -> NH3 + D-fructose-6-phosphate | cytosol | 3.5.99.6 | nagB [WP_005334633.1] or nagB [WP_005330740.1] | -
D-Glucosamine 1-phosphate 1,6-phosphomutase | D-Glucosamine1-phosphate <-> D-Glucosamine phosphate | cytosol | 5.4.2.10 | glmM [WP_029730756.1] | -
UDP-N-acetylmuramate:NADP+ oxidoreductase | NADP + UDP-MurNAc <-> UDP-N-acetylglucosamine enolpyruvate + NADPH + H+ | cytosol | 1.1.1.158, 1.3.1.98 | murB [WP_005331961.1] | -
chitobiose N-acetylglucosaminohydrolase | Chitobiose + H2O -> 2 N-Acetyl-D-glucosamine | cytosol | 3.2.1.52 | NQ560_RS13850 [WP_040015255.1] | -
Acetyl-CoA:D-glucosamine-1-phosphate N-acetyltransferase | D-Glucosamine1-phosphate + Acetyl-CoA -> N-Acetyl-D-glucosamine1-phosphate + CoA + H+ | cytosol | 2.3.1.157 | NQ560_RS07195 [WP_005332919.1] | -
UTP:N-acetyl-alpha-D-glucosamine-1-phosphate uridylyltransferase | UTP + N-Acetyl-D-glucosamine1-phosphate -> PPi + UDP-N-acetylglucosamine | cytosol | 2.7.7.23 | NQ560_RS07195 [WP_005332919.1] | -
Phosphoenolpyruvate:UDP-N-acetyl-D-glucosamine 1-carboxyvinyl-transferase | UDP-N-acetylglucosamine + Phosphoenolpyruvate -> Phosphate + UDP-N-acetylglucosamine enolpyruvate | cytosol | 2.5.1.7 | NQ560_RS00700 [WP_005331917.1] | -
UDP-N-acetyl-D-glucosamine 4-epimerase | UDP-N-acetylglucosamine -> UDP-N-acetyl-D-galactosamine | cytosol | 5.1.3.2, 5.1.3.7 | - | -
UDP-N-acetyl-D-glucosamine 2-epimerase | UDP-N-acetylglucosamine -> UDP-N-acetyl-D-mannosamine | cytosol | 5.1.3.14 | - | -

Subsystem: Amino sugar and nucleotide sugar metabolism